S-methyl-5-thio-alpha-D-ribose 1-phosphate degradation II in an organism or community that the file does not name
Subsystem of BY (cumbof/muODE), a genome-scale metabolic model of an organism or community that the file does not name. It holds 3 reactions and 4 genes.

1. O-acetyl-L-homoserine:methanethiol 3-amino-3-carboxypropyltransferase (rxn00453_c0), EC 2.5.1.49
   MTTL + O-Acetyl-L-homoserine => H+ + L-Methionine + Acetate  (cytosol)
   Genes: CM170637_1_4583 or CM170637_1_4823

2. O-acetyl-L-homoserine:hydrogen sulfide S-(3-amino-3-carboxypropyl)transferase (rxn00952_c0), EC 2.5.1.49
   O-Acetyl-L-homoserine + H2S => Homocysteine + Acetate  (cytosol)
   Genes: CM170637_1_4583 or CM170637_1_4823

3. O3-acetyl-L-serine:thiosulfate 2-amino-2-carboxyethyltransferase (reducing, L-cysteine-forming) (rxn05733_c0), EC 2.5.1.49
   O-Acetyl-L-serine + H2S2O3 + trdrd => H+ + Acetate + L-Cysteine + Sulfite + trdox  (cytosol)
   Genes: CM170637_1_1267 or CM170637_1_4583 or CM170637_1_4823 or CM170637_1_4905

Genes: CM170637_1_4583, CM170637_1_4823, CM170637_1_1267, CM170637_1_4905